Pathway: Degradation of aromatic compounds - Cottoperca gobio
KEGG pathway cgob01220
Organism: Cottoperca gobio (Eukaryotes > Animals > Fishes > other Teleostei)
Genes are placed on KEGG's reference pathway by orthology. The organism may not use every step.
Class: Pathway map

Microorganisms are known to be capable of degrading diverse chemical substances including man-made chemicals in the environment that are mostly aromatic compounds. This diagram illustrates combination patterns of reaction modules for biodegradation of aromatic compounds, consisting of three main types of ring dihydroxylation modules, followed by meta- or ortho-cleavage modules, together with an optional preprocessing module for converting methyl group to carboxyl group on the aromatic ring.

## Reactions
* epsilon-Caprolactone => 6-Hydroxyhexanoic acid. epsilon-Caprolactone + H2O <=> 6-Hydroxyhexanoic acid (R03751, EC 3.1.1.17). Catalysed by gluconolactonase: rgn (115005364).
* 6-Hydroxyhexanoic acid => Adipate semialdehyde. 6-Hydroxyhexanoic acid + NADP+ <=> Adipate semialdehyde + NADPH + H+ (R05231, EC 1.1.1.2). Catalysed by alcohol dehydrogenase (NADP+): akr1a1b (115006648), akr1a1a (115013352).
* 1-Hydroxymethylnaphthalene => 1-Naphthaldehyde. 1-Hydroxymethylnaphthalene + NAD+ <=> 1-Naphthaldehyde + NADH + H+ (R06917, EC 1.1.1.1). Catalysed by S-(hydroxymethyl)glutathione dehydrogenase / alcohol dehydrogenase: 115014975, 115014977, 115027239, 115027285, 115027329, 115027339, 115027340.
* (2-Naphthyl)methanol => 2-Naphthaldehyde. (2-Naphthyl)methanol + NAD+ <=> 2-Naphthaldehyde + NADH + H+ (R06927, EC 1.1.1.1). Catalysed by S-(hydroxymethyl)glutathione dehydrogenase / alcohol dehydrogenase: 115014975, 115014977, 115027239, 115027285, 115027329, 115027339, 115027340.
